Histidine metabolism in an organism or community that the file does not name
Subsystem of SRR9220051.asm1 (Gibbons-Lab/2021_microbiome_course_data), a genome-scale metabolic model of an organism or community that the file does not name. It holds 15 reactions and 14 genes.
The model file names no subsystems; reactions are grouped by the subsystem or pathway that their identifiers have in BiGG, VMH, KEGG or MetaCyc, so a group may be only a fragment of its pathway.

1. Phosphoribosylpyrophosphate synthetase, EC 2.7.6.1
   ATP + Alpha-D-Ribose 5-phosphate <-> AMP + H+ + 5-Phospho-alpha-D-ribose 1-diphosphate  (cytosol)
   Genes: k141_90_10

2. ATP phosphoribosyltransferase, EC 2.4.2.17
   ATP + 5-Phospho-alpha-D-ribose 1-diphosphate -> Diphosphate + 1-(5-Phosphoribosyl)-ATP  (cytosol)
   Genes: k141_180_72

3. Phosphoribosyl-ATP pyrophosphatase, EC 3.6.1.31
   H2O + 1-(5-Phosphoribosyl)-ATP -> H+ + Diphosphate + 1-(5-Phosphoribosyl)-AMP  (cytosol)
   Genes: k141_180_65 or k141_180_71 or k141_272_95

4. Phosphoribosyl-AMP cyclohydrolase, EC 3.5.4.19
   H2O + 1-(5-Phosphoribosyl)-AMP -> 1-(5-Phosphoribosyl)-5-[(5-phosphoribosylamino)methylideneamino]imidazole-4-carboxamide  (cytosol)
   Genes: k141_180_65 or k141_180_71

5. 1-(5-phosphoribosyl)-5-[(5-phosphoribosylamino)methylideneamino)imidazole-4-carboxamide isomerase, EC 5.3.1.16
   1-(5-Phosphoribosyl)-5-[(5-phosphoribosylamino)methylideneamino]imidazole-4-carboxamide <-> 5-[(5-phospho-1-deoxyribulos-1-ylamino)methylideneamino]-1-(5-phosphoribosyl)imidazole-4-carboxamide  (cytosol)
   Genes: k141_180_67

6. Imidazole-glycerol-3-phosphate synthase, EC 2.4.2.-, 4.1.3.-
   L-Glutamine + 5-[(5-phospho-1-deoxyribulos-1-ylamino)methylideneamino]-1-(5-phosphoribosyl)imidazole-4-carboxamide -> 5-Amino-1-(5-Phospho-D-ribosyl)imidazole-4-carboxamide + D-erythro-1-(Imidazol-4-yl)glycerol 3-phosphate + L-Glutamate + H+  (cytosol)
   Genes: k141_180_66 or k141_180_68 or (k141_180_66 and k141_180_68)

7. Imidazoleglycerol-phosphate dehydratase, EC 4.2.1.19
   D-erythro-1-(Imidazol-4-yl)glycerol 3-phosphate -> H2O + 3-(Imidazol-4-yl)-2-oxopropyl phosphate  (cytosol)
   Genes: k141_180_69

8. Histidinol-phosphate transaminase, EC 2.6.1.9
   L-Glutamate + 3-(Imidazol-4-yl)-2-oxopropyl phosphate -> 2-Oxoglutarate + L-Histidinol phosphate  (cytosol)
   Genes: k141_157_4 or k141_180_70 or k141_188_27 or k141_272_60

9. Histidinol-phosphatase, EC 3.1.3.15
   H2O + L-Histidinol phosphate -> L-Histidinol + Phosphate  (cytosol)
   Genes: k141_180_69 or k141_273_12

10. Histidinol dehydrogenase, cytosol, EC 1.1.1.23
   H2O + L-Histidinol + 2 NAD+ -> 3 H+ + L-Histidine + 2 NADH  (cytosol)
   Genes: k141_180_71

11. Histidase r, EC 4.3.1.3
   L-Histidine -> Ammonium + Urocanate  (cytosol)

12. Urocanase, EC 4.2.1.49
   H2O + Urocanate -> 4-Imidazolone-5-propanoate  (cytosol)

13. Histidinol dehydrogenase, EC 1.1.1.23
   H2O + L-Histidinol + 2 NAD+ -> 3 H+ + L-Histidine + 2 NADH  (cytosol)
   Genes: k141_180_71

14. Histidinol dehydrogenase step (Histidinal forming)
   L-Histidinol + NAD+ <-> H+ + L-histidinal + NADH  (cytosol)
   Genes: k141_180_71

15. Histidinol dehydrogenase (histidine forming)
   H2O + L-histidinal + NAD+ -> 2 H+ + L-Histidine + NADH  (cytosol)
   Genes: k141_180_71